Metabolic pathways - Brevibacillus brevis (part 8 of 8)
KEGG pathway bbe01100
Organism: Brevibacillus brevis (Prokaryotes > Bacteria > Bacilli > Brevibacillus)
Derived from the reference map by orthology, which does not show that the pathway is active here.

Further reactions:
CDP-diacylglycerol + Phosphatidylglycerol <=> Cardiolipin. Phosphatidylglycerol + CDP-diacylglycerol <=> Cardiolipin + CMP (R02030, EC 2.7.8.41). Catalysed by cardiolipin synthase (CMP-forming): BBR47_54230.
Cardiolipin <=> Phosphatidylglycerol. 2 Phosphatidylglycerol <=> Cardiolipin + Glycerol (R07390, EC 2.7.8.-). Catalysed by cardiolipin synthase A/B: cls (BBR47_55960).
D-Glucose 6-phosphate <=> D-Glucose. ATP + D-Glucose <=> ADP + D-Glucose 6-phosphate (R00299, EC 2.7.1.2). Catalysed by glucokinase: glcK, BBR47_17180, BBR47_58090.
D-Glucose 6-phosphate <=> D-Fructose 6-phosphate (R00771, EC 5.3.1.9). Catalysed by glucose-6-phosphate isomerase: pgi; glucose/mannose-6-phosphate isomerase: pgi.
D-Ornithine <=> 5-Amino-2-oxopentanoic acid. D-Ornithine + 2-Oxo acid <=> 5-Amino-2-oxopentanoic acid + D-Amino acid (R02459, EC 2.6.1.21). Catalysed by D-alanine transaminase: dat.
Glutathione <=> Cys-Gly. Glutathione + H2O <=> Cys-Gly + L-Glutamate (R00494, EC 3.4.19.13). Catalysed by gamma-glutamyltranspeptidase / glutathione hydrolase: BBR47_05520, ggt (BBR47_36750).
Cys-Gly <=> Glycine + L-Cysteine. Cys-Gly + H2O <=> L-Cysteine + Glycine (R00899, EC 3.4.11.1). Catalysed by leucyl aminopeptidase: pepA (BBR47_47470).
Glutathione <=> (5-L-Glutamyl)-L-amino acid. Glutathione + L-Amino acid <=> Cys-Gly + (5-L-Glutamyl)-L-amino acid (R01262, EC 2.3.2.2). Catalysed by gamma-glutamyltranspeptidase / glutathione hydrolase: BBR47_05520, ggt.
R-S-Glutathione <=> R-S-Cysteinylglycine. R-S-Glutathione + H2O <=> R-S-Cysteinylglycine + L-Glutamate (R03916, EC 2.3.2.2). Catalysed by gamma-glutamyltranspeptidase / glutathione hydrolase: BBR47_05520, ggt.
R-S-Cysteinylglycine <=> S-Substituted L-cysteine. R-S-Cysteinylglycine + H2O <=> S-Substituted L-cysteine + Glycine (R04951, EC 3.4.11.1). Catalysed by leucyl aminopeptidase: pepA.
Glutathione disulfide <=> Glutathione. Hydrogen peroxide + 2 Glutathione <=> Glutathione disulfide + 2 H2O (R00274, EC 1.11.1.9). Catalysed by glutathione peroxidase: BBR47_38840.
L-Fucose <=> L-Fucono-1,5-lactone. L-Fucose + NAD+ <=> L-Fucono-1,5-lactone + NADH + H+ (R08926, EC 1.1.1.122). Catalysed by D-threo-aldose 1-dehydrogenase: BBR47_31610.
Nitroalkane <=> Nitrite. Ethylnitronate + Oxygen + Reduced FMN <=> Acetaldehyde + Nitrite + FMN + H2O (R00025, EC 1.13.12.16). Catalysed by nitronate monooxygenase: BBR47_44890.
Peptide <=> L-Proline. Peptide + H2O <=> L-Proline + Peptide (R00135, EC 3.4.11.5). Catalysed by proline iminopeptidase: pip (BBR47_46810).
(R)-Malate <=> Pyruvate. (R)-Malate + NAD+ <=> Pyruvate + CO2 + NADH + H+ (R00215, EC 1.1.1.83). Catalysed by tartrate dehydrogenase/decarboxylase / D-malate dehydrogenase: BBR47_56490.
L-Asparagine <=> L-Aspartate. L-Asparagine + H2O <=> L-Aspartate + Ammonia (R00485, EC 3.5.1.1). Catalysed by L-asparaginase: ansA (BBR47_24350).
Formamide <=> Ammonia. Formamide + H2O <=> Formate + Ammonia (R00524, EC 3.5.1.49). Catalysed by formamidase: BBR47_39560.
Nitrile <=> Ammonia. Nitrile + 2 H2O <=> Carboxylate + Ammonia (R00540, EC 3.5.5.1). Catalysed by nitrilase: BBR47_51710.
L-Asparagine <=> L-Aspartate. ATP + L-Aspartate + L-Glutamine + H2O <=> AMP + Diphosphate + L-Asparagine + L-Glutamate (R00578, EC 6.3.5.4). Catalysed by asparagine synthase (glutamine-hydrolysing): asnB (BBR47_19980), asnO (BBR47_21760), BBR47_39830.
ITP <=> IDP. ITP + H2O <=> IDP + Orthophosphate (R00719, EC 3.6.1.73). Catalysed by inosine/xanthosine triphosphatase: BBR47_41180.
ITP <=> IMP. ITP + H2O <=> IMP + Diphosphate (R00720, EC 3.6.1.66). Catalysed by XTP/dITP diphosphohydrolase: ysnA.
ITP <=> IDP. ATP + IDP <=> ADP + ITP (R00722, EC 2.7.4.6). Catalysed by nucleoside-diphosphate kinase: ndk.
Ethanol <=> Acetaldehyde. Ethanol + NAD+ <=> Acetaldehyde + NADH + H+ (R00754, EC 1.1.1.1). Catalysed by S-(hydroxymethyl)glutathione dehydrogenase / alcohol dehydrogenase: adhB; alcohol dehydrogenase, propanol-preferring: BBR47_46510.
D-Ribose <=> D-Ribose 5-phosphate. ATP + D-Ribose <=> ADP + D-Ribose 5-phosphate (R01051, EC 2.7.1.15). Catalysed by ribokinase: rbsK (BBR47_44370).
ADP-ribose <=> D-Ribose 5-phosphate. ADP-ribose + H2O <=> AMP + D-Ribose 5-phosphate (R01054, EC 3.6.1.13, 3.6.1.-). Catalysed by ADP-ribose diphosphatase: nudF (BBR47_23760).
Butanal <=> Butanoyl-CoA. Butanal + CoA + NAD+ <=> Butanoyl-CoA + NADH + H+ (R01172, EC 1.2.1.10). Catalysed by acetaldehyde dehydrogenase (acetylating): BBR47_56250; acetaldehyde dehydrogenase: BBR47_29770.
O-Acetyl-L-homoserine <=> L-Homocysteine. O-Acetyl-L-homoserine + Hydrogen sulfide <=> L-Homocysteine + Acetate (R01287, EC 2.5.1.49). Catalysed by O-acetylhomoserine (thiol)-lyase: metY.
Acyl-[acyl-carrier protein] <=> trans-2,3-Dehydroacyl-[acyl-carrier protein]. Acyl-[acyl-carrier protein] + NADP+ <=> trans-2,3-Dehydroacyl-[acyl-carrier protein] + NADPH + H+ (R01404, EC 1.3.1.10, 1.3.1.104). Catalysed by enoyl-[acyl-carrier protein] reductase I: fabI; enoyl-[acyl-carrier protein] reductase III: fabL.
Cob(I)alamin <=> Cobamide coenzyme. ATP + Cob(I)alamin <=> Triphosphate + Cobamide coenzyme (R01492, EC 2.5.1.17). Catalysed by cob(I)alamin adenosyltransferase: yvqK; cob(I)alamin adenosyltransferase: btuR.
Deoxycytidine <=> dCMP. dCMP + H2O <=> Deoxycytidine + Orthophosphate (R01664, EC 3.1.3.5, 3.1.3.-). Catalysed by 5'/3'-nucleotidase: surE; pyrimidine 5'-nucleotidase: BBR47_09370; 5'-nucleotidase / UDP-sugar diphosphatase: ushA.
Deoxycytidine <=> dCMP. ATP + Deoxycytidine <=> ADP + dCMP (R01666, EC 2.7.1.74). Catalysed by deoxyadenosine/deoxycytidine kinase: dck.
Butanoic acid <=> Butanoyl-CoA. Butanoyl-CoA + Acetate <=> Butanoic acid + Acetyl-CoA (R01179, EC 2.8.3.8). Catalysed by acetate CoA/acetoacetate CoA-transferase alpha subunit: BBR47_20940, BBR47_21900; acetate CoA/acetoacetate CoA-transferase beta subunit: BBR47_20950, BBR47_21910.
(R)-S-Lactoylglutathione <=> (R)-Lactate. (R)-S-Lactoylglutathione + H2O <=> Glutathione + (R)-Lactate (R01736, EC 3.1.2.6). Catalysed by hydroxyacylglutathione hydrolase: BBR47_38690.
2-Keto-D-gluconic acid <=> D-Gluconic acid. D-Gluconic acid + FAD <=> 2-Keto-D-gluconic acid + FADH2 (R01741, EC 1.1.99.3). Catalysed by gluconate 2-dehydrogenase alpha chain: BBR47_55430; gluconate 2-dehydrogenase gamma chain: BBR47_55440.
O-Acetyl-L-homoserine <=> L-Homoserine. Acetyl-CoA + L-Homoserine <=> CoA + O-Acetyl-L-homoserine (R01776, EC 2.3.1.31). Catalysed by homoserine O-acetyltransferase/O-succinyltransferase: metX; homoserine O-succinyltransferase/O-acetyltransferase: metA.
O-Acetyl-L-homoserine <=> L-Homocysteine. O-Acetyl-L-homoserine + Thiosulfate + Thioredoxin + H+ <=> L-Homocysteine + Sulfite + Thioredoxin disulfide + Acetate (R02026). Catalysed by cystathionine gamma-synthase: BBR47_30180, metI; O-acetylhomoserine (thiol)-lyase: metY.
D-Mannitol 1-phosphate <=> D-Fructose 6-phosphate. D-Mannitol 1-phosphate + NAD+ <=> D-Fructose 6-phosphate + NADH + H+ (R00758, EC 1.1.1.17). Catalysed by mannitol-1-phosphate 5-dehydrogenase: BBR47_56360.
(S)-Lactaldehyde <=> Methylglyoxal. (S)-Lactaldehyde + NADP+ <=> Methylglyoxal + NADPH + H+ (R02260, EC 1.1.1.283). Catalysed by methylglyoxal/glyoxal reductase: BBR47_42050, BBR47_45760.
Nicotinamide-beta-riboside <=> Nicotinamide. Nicotinamide-beta-riboside + Orthophosphate <=> Nicotinamide + alpha-D-Ribose 1-phosphate (R02294, EC 2.4.2.1). Catalysed by purine-nucleoside phosphorylase: punA; purine-nucleoside phosphorylase: deoD.
Nicotinamide-beta-riboside <=> Nicotinamide D-ribonucleotide. Nicotinamide D-ribonucleotide + H2O <=> Nicotinamide-beta-riboside + Orthophosphate (R02323, EC 3.1.3.5). Catalysed by 5'/3'-nucleotidase: surE; 5'-nucleotidase / UDP-sugar diphosphatase: ushA.
Nicotinamide D-ribonucleotide <=> NAD+. ATP + Nicotinamide D-ribonucleotide <=> Diphosphate + NAD+ (R00137, EC 2.7.7.1, 2.7.7.18). Catalysed by nicotinate-nucleotide adenylyltransferase: BBR47_11020, nadD; HTH-type transcriptional regulator, transcriptional repressor of NAD biosynthesis genes: nadR.
Nicotinamide-beta-riboside <=> Nicotinamide D-ribonucleotide. ATP + Nicotinamide-beta-riboside <=> ADP + Nicotinamide D-ribonucleotide (R02324, EC 2.7.1.22). Catalysed by HTH-type transcriptional regulator, transcriptional repressor of NAD biosynthesis genes: nadR.
Deoxycytidine <=> Deoxyuridine. Deoxycytidine + H2O <=> Deoxyuridine + Ammonia (R02485, EC 3.5.4.5). Catalysed by cytidine deaminase: cdd.
Deoxyuridine <=> dUMP. ATP + Deoxyuridine <=> ADP + dUMP (R02099, EC 2.7.1.21). Catalysed by thymidine kinase: tdk.
Deoxyuridine <=> dUMP. dUMP + H2O <=> Deoxyuridine + Orthophosphate (R02102, EC 3.1.3.5, 3.1.3.-). Catalysed by 5'/3'-nucleotidase: surE; pyrimidine 5'-nucleotidase: BBR47_09370; 5'-nucleotidase / UDP-sugar diphosphatase: ushA.
Deoxyuridine <=> Uracil. Deoxyuridine + Orthophosphate <=> Uracil + 2-Deoxy-D-ribose 1-phosphate (R02484, EC 2.4.2.2, 2.4.2.3, 2.4.2.1). Catalysed by pyrimidine-nucleoside phosphorylase: pdp; uridine phosphorylase: BBR47_55660; purine-nucleoside phosphorylase: punA; purine-nucleoside phosphorylase: deoD.
(R)-S-Lactoylglutathione <=> Methylglyoxal. (R)-S-Lactoylglutathione <=> Glutathione + Methylglyoxal (R02530, EC 4.4.1.5). Catalysed by lactoylglutathione lyase: BBR47_14980, BBR47_27600, BBR47_49640.
Mannitol <=> D-Mannitol 1-phosphate. Protein N(pi)-phospho-L-histidine + Mannitol <=> Protein histidine + D-Mannitol 1-phosphate (R02704, EC 2.7.1.197). Catalysed by mannitol PTS system EIIA component: BBR47_56370; mannitol PTS system EIICBA or EIICB component: BBR47_56390.
beta-D-Fructose 6-phosphate <=> alpha-D-Glucose 6-phosphate. alpha-D-Glucose 6-phosphate <=> beta-D-Fructose 6-phosphate (R02740, EC 5.3.1.9). Catalysed by glucose-6-phosphate isomerase: pgi; glucose/mannose-6-phosphate isomerase: pgi.
2-Deoxy-D-ribose 1-phosphate <=> 2-Deoxy-D-ribose 5-phosphate (R02749, EC 5.4.2.7). Catalysed by phosphopentomutase: deoB.
2-Deoxy-D-ribose 5-phosphate <=> D-Glyceraldehyde 3-phosphate. 2-Deoxy-D-ribose 5-phosphate <=> D-Glyceraldehyde 3-phosphate + Acetaldehyde (R01066, EC 4.1.2.4). Catalysed by deoxyribose-phosphate aldolase: deoC (BBR47_20360).
2-Deoxy-D-ribose 5-phosphate <=> Deoxyribose. 2-Deoxy-D-ribose 5-phosphate + ADP <=> Deoxyribose + ATP (R02750, EC 2.7.1.15). Catalysed by ribokinase: rbsK.
3-Oxoacyl-[acyl-carrier protein] <=> (3R)-3-Hydroxyacyl-[acyl-carrier protein]. (3R)-3-Hydroxyacyl-[acyl-carrier protein] + NADP+ <=> 3-Oxoacyl-[acyl-carrier protein] + NADPH + H+ (R02767, EC 1.1.1.100). Catalysed by 3-oxoacyl-[acyl-carrier protein] reductase: BBR47_11710, BBR47_25270, BBR47_30550, BBR47_34040, fabG, BBR47_39540, BBR47_56470, BBR47_56790.
(3R)-3-Hydroxyacyl-[acyl-carrier protein] <=> trans-2,3-Dehydroacyl-[acyl-carrier protein]. (3R)-3-Hydroxyacyl-[acyl-carrier protein] <=> trans-2,3-Dehydroacyl-[acyl-carrier protein] + H2O (R10208, EC 4.2.1.59). Catalysed by 3-hydroxyacyl-[acyl-carrier-protein] dehydratase: fabZ.
UDP-N-acetylmuramoyl-L-alanine <=> UDP-N-acetylmuramoyl-L-alanyl-D-glutamate. ATP + UDP-N-acetylmuramoyl-L-alanine + D-Glutamate <=> ADP + Orthophosphate + UDP-N-acetylmuramoyl-L-alanyl-D-glutamate (R02783, EC 6.3.2.9). Catalysed by UDP-N-acetylmuramoylalanine--D-glutamate ligase: murD (BBR47_38390).
UDP-N-acetylmuramoyl-L-alanyl-gamma-D-glutamyl-L-lysine <=> UDPMurNAc(oyl-L-Ala-D-gamma-Glu-L-Lys-D-Ala-D-Ala). ATP + UDP-N-acetylmuramoyl-L-alanyl-gamma-D-glutamyl-L-lysine + D-Alanyl-D-alanine <=> ADP + Orthophosphate + UDPMurNAc(oyl-L-Ala-D-gamma-Glu-L-Lys-D-Ala-D-Ala) (R04573, EC 6.3.2.10). Catalysed by UDP-N-acetylmuramoyl-tripeptide--D-alanyl-D-alanine ligase: BBR47_19590, murF.
UDPMurNAc(oyl-L-Ala-D-gamma-Glu-L-Lys-D-Ala-D-Ala) <=> MurAc(oyl-L-Ala-D-gamma-Glu-L-Lys-D-Ala-D-Ala)-diphospho-undecaprenol. UDPMurNAc(oyl-L-Ala-D-gamma-Glu-L-Lys-D-Ala-D-Ala) + di-trans,poly-cis-Undecaprenyl phosphate <=> UMP + MurAc(oyl-L-Ala-D-gamma-Glu-L-Lys-D-Ala-D-Ala)-diphospho-undecaprenol (R05629, EC 2.7.8.13). Catalysed by phospho-N-acetylmuramoyl-pentapeptide-transferase: mraY.
MurAc(oyl-L-Ala-D-gamma-Glu-L-Lys-D-Ala-D-Ala)-diphospho-undecaprenol <=> Undecaprenyl-diphospho-N-acetylmuramoyl-(N-acetylglucosamine)-L-alanyl-gamma-D-glutamyl-L-lysyl-D-alanyl-D-alanine. MurAc(oyl-L-Ala-D-gamma-Glu-L-Lys-D-Ala-D-Ala)-diphospho-undecaprenol + UDP-N-acetyl-alpha-D-glucosamine <=> Undecaprenyl-diphospho-N-acetylmuramoyl-(N-acetylglucosamine)-L-alanyl-gamma-D-glutamyl-L-lysyl-D-alanyl-D-alanine + UDP (R05662, EC 2.4.1.227). Catalysed by UDP-N-acetylglucosamine--N-acetylmuramyl-(pentapeptide) pyrophosphoryl-undecaprenol N-acetylglucosamine transferase: BBR47_23000, murG.
XTP <=> Xanthosine 5'-phosphate. XTP + H2O <=> Xanthosine 5'-phosphate + Diphosphate (R02720, EC 3.6.1.66). Catalysed by XTP/dITP diphosphohydrolase: ysnA.
Pantetheine <=> Pantetheine 4'-phosphate. ATP + Pantetheine <=> ADP + Pantetheine 4'-phosphate (R02971, EC 2.7.1.33). Catalysed by type I pantothenate kinase: coaA; type III pantothenate kinase: coaX.
UDP-N-acetylmuramoyl-L-alanine <=> UDP-N-acetylmuramate. ATP + UDP-N-acetylmuramate + L-Alanine <=> ADP + Orthophosphate + UDP-N-acetylmuramoyl-L-alanine (R03193, EC 6.3.2.8). Catalysed by UDP-N-acetylmuramate--alanine ligase: murC (BBR47_18260).
O-Acetyl-L-homoserine <=> L-Cystathionine. O-Acetyl-L-homoserine + L-Cysteine <=> L-Cystathionine + Acetate (R03217, EC 2.5.1.48). Catalysed by cystathionine gamma-synthase: BBR47_30180, metI.
3-Hydroxyphenylacetate <=> 3,4-Dihydroxyphenylacetate. 3-Hydroxyphenylacetate + Oxygen + NADH + H+ <=> 3,4-Dihydroxyphenylacetate + NAD+ + H2O (R03299, EC 1.14.14.9). Catalysed by anthranilate 3-monooxygenase (FAD) / 4-hydroxyphenylacetate 3-monooxygenase: BBR47_29710.
2-Carboxy-2,5-dihydro-5-oxofuran-2-acetate <=> 2-Oxo-2,3-dihydrofuran-5-acetate. 2-Carboxy-2,5-dihydro-5-oxofuran-2-acetate <=> 2-Oxo-2,3-dihydrofuran-5-acetate + CO2 (R03470, EC 4.1.1.44). Catalysed by 4-carboxymuconolactone decarboxylase: BBR47_13230, BBR47_46350, BBR47_58870.
2',3'-Cyclic AMP <=> 3'-AMP. 2',3'-Cyclic AMP + H2O <=> 3'-AMP (R03537, EC 3.1.4.16). Catalysed by 2',3'-cyclic-nucleotide 2'-phosphodiesterase / 3'-nucleotidase: BBR47_18600, BBR47_56730; 2',3'-cyclic-nucleotide 2'-phosphodiesterase: ymdB (BBR47_33930).
3'-AMP <=> Adenosine. 3'-AMP + H2O <=> Adenosine + Orthophosphate (R01562, EC 3.1.3.6). Catalysed by 2',3'-cyclic-nucleotide 2'-phosphodiesterase / 3'-nucleotidase: BBR47_18600, BBR47_56730; 5'/3'-nucleotidase: surE.
2',3'-Cyclic UMP <=> 3'-UMP. 2',3'-Cyclic UMP + H2O <=> 3'-UMP (R03538, EC 3.1.4.16). Catalysed by 2',3'-cyclic-nucleotide 2'-phosphodiesterase / 3'-nucleotidase: BBR47_18600, BBR47_56730; 2',3'-cyclic-nucleotide 2'-phosphodiesterase: ymdB.
3'-UMP <=> Uridine. 3'-UMP + H2O <=> Uridine + Orthophosphate (R01877, EC 3.1.3.6). Catalysed by 2',3'-cyclic-nucleotide 2'-phosphodiesterase / 3'-nucleotidase: BBR47_18600, BBR47_56730; 5'/3'-nucleotidase: surE.
Carbamate <=> Carbamoyl phosphate. ATP + Carbamate <=> ADP + Carbamoyl phosphate (R01395, EC 2.7.2.2, 6.3.5.5). Catalysed by carbamate kinase: BBR47_45090; carbamoyl-phosphate synthase large subunit: pyrAB, BBR47_42440, carB; carbamoyl-phosphate synthase small subunit: pyrAA, carA.
D-Allose 6-phosphate <=> D-Allulose 6-phosphate (R09030, EC 5.3.1.6). Catalysed by ribose 5-phosphate isomerase B: rpiB.
L-Selenocysteine <=> L-Alanine + Hydrogen selenide. L-Selenocysteine + Reduced acceptor <=> Hydrogen selenide + L-Alanine + Acceptor (R03599, EC 4.4.1.16). Catalysed by cysteine desulfurase / selenocysteine lyase: sufS (BBR47_48560).
Glutaminyl-tRNA <=> L-Glutamine. ATP + L-Glutamine + tRNA(Gln) <=> AMP + Diphosphate + Glutaminyl-tRNA (R03652, EC 6.1.1.18). Catalysed by glutaminyl-tRNA synthetase: glnS (BBR47_55490).
Phylloquinone <=> Phylloquinol. Phylloquinone + NADH + H+ <=> Phylloquinol + NAD+ (R03816, EC 1.6.5.2). Catalysed by NAD(P)H dehydrogenase (quinone): BBR47_14270; NAD(P)H dehydrogenase (quinone): BBR47_08230.
Glutaminyl-tRNA <=> L-Glutamyl-tRNA(Gln). Glutaminyl-tRNA + L-Glutamate + Orthophosphate + ADP <=> L-Glutamyl-tRNA(Gln) + L-Glutamine + ATP + H2O (R03905, EC 6.3.5.7). Catalysed by aspartyl-tRNA(Asn)/glutamyl-tRNA(Gln) amidotransferase subunit A: gatA (BBR47_06940); aspartyl-tRNA(Asn)/glutamyl-tRNA(Gln) amidotransferase subunit B: gatB (BBR47_06950); aspartyl-tRNA(Asn)/glutamyl-tRNA(Gln) amidotransferase subunit C: gatC (BBR47_06930).
L-Glutamyl-tRNA(Gln) <=> L-Glutamate. ATP + L-Glutamate + tRNA(Gln) <=> AMP + Diphosphate + L-Glutamyl-tRNA(Gln) (R03651, EC 6.1.1.24). Catalysed by nondiscriminating glutamyl-tRNA synthetase: gltX.
2',3'-Cyclic CMP <=> 3'-CMP. 2',3'-Cyclic CMP + H2O <=> 3'-CMP (R03929, EC 3.1.4.16). Catalysed by 2',3'-cyclic-nucleotide 2'-phosphodiesterase / 3'-nucleotidase: BBR47_18600, BBR47_56730; 2',3'-cyclic-nucleotide 2'-phosphodiesterase: ymdB.
3'-CMP <=> Cytidine. 3'-CMP + H2O <=> Cytidine + Orthophosphate (R02370, EC 3.1.3.6). Catalysed by 2',3'-cyclic-nucleotide 2'-phosphodiesterase / 3'-nucleotidase: BBR47_18600, BBR47_56730; 5'/3'-nucleotidase: surE.
3-Hydroxyisovaleryl-CoA <=> 3-Methylcrotonyl-CoA. 3-Hydroxyisovaleryl-CoA <=> 3-Methylcrotonyl-CoA + H2O (R04137, EC 4.2.1.17). Catalysed by enoyl-CoA hydratase: paaF.
2-Aminoethylphosphonate <=> Phosphonoacetaldehyde. 2-Aminoethylphosphonate + Pyruvate <=> Phosphonoacetaldehyde + L-Alanine (R04152, EC 2.6.1.37). Catalysed by 2-aminoethylphosphonate-pyruvate transaminase: phnW (BBR47_44970).
alpha-D-Galactosyl-(1->4)-beta-D-galactosyl-(1->4)-beta-D-glucosyl-(1<->1)-ceramide <=> Lactosylceramide. alpha-D-Galactosyl-(1->4)-beta-D-galactosyl-(1->4)-beta-D-glucosyl-(1<->1)-ceramide + H2O <=> D-Galactose + Lactosylceramide (R03618, EC 3.2.1.22). Catalysed by alpha-galactosidase: melA; alpha-galactosidase: BBR47_28160.
(2S,3S)-3-Hydroxy-2-methylbutanoyl-CoA <=> 2-Methylbut-2-enoyl-CoA. (2S,3S)-3-Hydroxy-2-methylbutanoyl-CoA <=> 2-Methylbut-2-enoyl-CoA + H2O (R04204, EC 4.2.1.17). Catalysed by enoyl-CoA hydratase: paaF.
2-Methylbut-2-enoyl-CoA <=> (S)-2-Methylbutanoyl-CoA. (S)-2-Methylbutanoyl-CoA + Acceptor <=> 2-Methylbut-2-enoyl-CoA + Reduced acceptor (R03172, EC 1.3.8.1). Catalysed by butyryl-CoA dehydrogenase: acdA.
L-Selenocysteine <=> L-Selenocystathionine. O-Phosphorylhomoserine + L-Selenocysteine <=> L-Selenocystathionine + Orthophosphate (R04944, EC 2.5.1.48). Catalysed by cystathionine gamma-synthase: BBR47_30180, metI.
L-Selenocystathionine <=> Selenohomocysteine. L-Selenocystathionine + H2O <=> Selenohomocysteine + Ammonia + Pyruvate (R04941, EC 4.4.1.13). Catalysed by cysteine-S-conjugate beta-lyase: metC; cysteine-S-conjugate beta-lyase: patB.
Selenohomocysteine <=> L-Selenomethionine. Selenohomocysteine + 5-Methyltetrahydropteroyltri-L-glutamate <=> L-Selenomethionine + Tetrahydropteroyltri-L-glutamate (R09365, EC 2.1.1.13, 2.1.1.14). Catalysed by 5-methyltetrahydrofolate--homocysteine methyltransferase: metH; 5-methyltetrahydropteroyltriglutamate--homocysteine methyltransferase: metE; methionine synthase / methylenetetrahydrofolate reductase (NADH): BBR47_22040.
L-Selenomethionine <=> Methaneselenol. L-Selenomethionine + H2O <=> Methaneselenol + Ammonia + 2-Oxobutanoate (R04770, EC 4.4.1.11). Catalysed by methionine-gamma-lyase: megL.
L-Selenomethionine <=> Selenomethionyl-tRNA(Met). ATP + L-Selenomethionine + tRNA(Met) <=> AMP + Diphosphate + Selenomethionyl-tRNA(Met) (R04773, EC 6.1.1.10). Catalysed by methionyl-tRNA synthetase: metG (BBR47_00860).
L-Selenocysteine <=> L-Selenocystathionine. O-Succinyl-L-homoserine + L-Selenocysteine <=> L-Selenocystathionine + Succinate (R04946, EC 2.5.1.48). Catalysed by cystathionine gamma-synthase: BBR47_30180, metI.
2',3'-Cyclic GMP <=> Guanosine 3'-phosphate. 2',3'-Cyclic GMP + H2O <=> Guanosine 3'-phosphate (R05135, EC 3.1.4.16). Catalysed by 2',3'-cyclic-nucleotide 2'-phosphodiesterase / 3'-nucleotidase: BBR47_18600, BBR47_56730; 2',3'-cyclic-nucleotide 2'-phosphodiesterase: ymdB.
Guanosine 3'-phosphate <=> Guanosine. Guanosine 3'-phosphate + H2O <=> Guanosine + Orthophosphate (R02148, EC 3.1.3.6). Catalysed by 2',3'-cyclic-nucleotide 2'-phosphodiesterase / 3'-nucleotidase: BBR47_18600, BBR47_56730; 5'/3'-nucleotidase: surE.
trans-3-Chloroallyl aldehyde <=> trans-3-Chloro-2-propene-1-ol. trans-3-Chloro-2-propene-1-ol + NAD+ <=> trans-3-Chloroallyl aldehyde + NADH + H+ (R05233, EC 1.1.1.1). Catalysed by S-(hydroxymethyl)glutathione dehydrogenase / alcohol dehydrogenase: adhB; alcohol dehydrogenase, propanol-preferring: BBR47_46510.
cis-3-Chloroallyl aldehyde <=> cis-3-Chloro-2-propene-1-ol. cis-3-Chloro-2-propene-1-ol + NAD+ <=> cis-3-Chloroallyl aldehyde + NADH + H+ (R05234, EC 1.1.1.1). Catalysed by S-(hydroxymethyl)glutathione dehydrogenase / alcohol dehydrogenase: adhB; alcohol dehydrogenase, propanol-preferring: BBR47_46510.
Chloroacetic acid <=> Glycolate. Chloroacetic acid + H2O <=> Glycolate + Hydrochloric acid (R05287, EC 3.8.1.2). Catalysed by 2-haloacid dehalogenase: BBR47_31740.
L-Allothreonine <=> Glycine. L-Allothreonine <=> Glycine + Acetaldehyde (R06171, EC 4.1.2.48). Catalysed by threonine aldolase: BBR47_33020, BBR47_51890.
(R,R)-Tartaric acid <=> 2-Hydroxy-3-oxosuccinate. (R,R)-Tartaric acid + NAD+ <=> 2-Hydroxy-3-oxosuccinate + NADH + H+ (R06180, EC 1.1.1.93). Catalysed by tartrate dehydrogenase/decarboxylase / D-malate dehydrogenase: BBR47_56490.
(R)-Lipoate <=> Lipoyl-AMP. ATP + (R)-Lipoate <=> Diphosphate + Lipoyl-AMP (R07770, EC 6.3.1.20). Catalysed by lipoate---protein ligase: lplA.
scyllo-Inositol <=> 2,4,6/3,5-Pentahydroxycyclohexanone. scyllo-Inositol + NADP+ <=> 2,4,6/3,5-Pentahydroxycyclohexanone + NADPH + H+ (R09954, EC 1.1.1.-). Catalysed by scyllo-inositol 2-dehydrogenase (NADP+): BBR47_37590.
(S)-2-Aminobutanoate <=> 2-Oxobutanoate. (S)-2-Aminobutanoate + 2-Oxoglutarate <=> 2-Oxobutanoate + L-Glutamate (R10991, EC 2.6.1.42). Catalysed by branched-chain amino acid aminotransferase: ilvE.
(R)-Lipoate <=> Enzyme N6-(lipoyl)lysine. ATP + (R)-Lipoate + [Lipoyl-carrier protein]-L-lysine <=> Protein N6-(lipoyl)lysine + AMP + Diphosphate (R11143, EC 6.3.1.20). Catalysed by lipoate---protein ligase: lplA.
Oxamate <=> Oxalate. Oxamate + H2O <=> Oxalate + Ammonia (R11617, EC 3.5.1.126). Catalysed by oxamate amidohydrolase: ywrD (BBR47_55520).
Acyl-[acyl-carrier protein] <=> Acyl phosphate. Acyl-[acyl-carrier protein] + Orthophosphate <=> Acyl phosphate + Acyl-carrier protein (R12240, EC 2.3.1.274). Catalysed by phosphate acyltransferase: plsX (BBR47_36280).
(R)-Lipoate <=> Lipoylprotein. ATP + (R)-Lipoate + Glycine cleavage system H <=> Lipoylprotein + AMP + Diphosphate (R12433, EC 6.3.1.20). Catalysed by lipoate---protein ligase: lplA.
Dihydrolipoate <=> Dihydrolipoyl-AMP. ATP + Dihydrolipoate <=> Dihydrolipoyl-AMP + Diphosphate (R12434). Catalysed by lipoate---protein ligase: lplA.
Acyl-[acyl-carrier protein] + Malonyl-[acyl-carrier protein] <=> 3-Oxoacyl-[acyl-carrier protein] + CO2 + Acyl-carrier protein (R02768, EC 2.3.1.179). Catalysed by 3-oxoacyl-[acyl-carrier-protein] synthase II: fabF.

Other genes on the map:
atpB (BBR47_54540): ATP synthase A chain [K02108]
atpF (BBR47_54520): ATP synthase B chain [K02109]
atpE (BBR47_54530): ATP synthase C chain [K02110]
atpA (BBR47_54500): ATP synthase alpha chain [K02111; EC 7.1.2.2, 7.2.2.1]
atpD (BBR47_54480): ATP synthase beta chain [K02112; EC 7.1.2.2, 7.2.2.1]
atpH (BBR47_54510): ATP synthase delta chain [K02113]
atpC (BBR47_54470): ATP synthase epsilon chain [K02114]
atpG (BBR47_54490): ATP synthase gamma chain [K02115]
cbaA (BBR47_04030): probable bo3-type cytochrome c oxidase [K02274; EC 7.1.1.9]
ctaD (BBR47_50100): cytochrome c oxidase polypeptide I [K02274; EC 7.1.1.9]
cbaB (BBR47_04020): probable bo3-type cytochrome c oxidase [K02275; EC 7.1.1.9]
BBR47_47620: conserved hypothetical protein [K02275; EC 7.1.1.9]
ctaC (BBR47_50110): cytochrome c oxidase polypeptide II precursor [K02275; EC 7.1.1.9]
ctaE (BBR47_50090): cytochrome c oxidase polypeptide III [K02276; EC 7.1.1.9]
ctaF (BBR47_50080): cytochrome c oxidase polypeptide IVB [K02277; EC 7.1.1.9]
qoxC (BBR47_11940): quinol oxidase polypeptide III [K02299]
cyoC (BBR47_51750): quinol oxidase polypeptide III [K02299]
qoxD (BBR47_11950): quinol oxidase polypeptide IV [K02300]
cyoD (BBR47_51740): probable quinol oxidase polypeptide IV [K02300]
nagB (BBR47_45560): probable glucosamine-6-phosphate isomerase [K02564; EC 3.5.99.6]
BBR47_41590: penicillin binding protein [K03693]
ndh (BBR47_18520): NADH dehydrogenase [K03885; EC 1.6.5.9]
yumB (BBR47_47560): putative NADH dehydrogenase [K03885; EC 1.6.5.9]
qcrA (BBR47_24890): menaquinol-cytochrome c reductase iron-sulfur subunit [K03886; EC 7.1.1.8]
qcrB (BBR47_24900): menaquinol-cytochrome c reductase cytochrome b subunit [K03887; EC 7.1.1.8]
qcrC (BBR47_24910): menaquinol-cytochrome c reductase cytochrome b/c subunit [K03888; EC 7.1.1.8]
BBR47_25900: hypothetical protein [K04478; EC 2.4.99.28]
mrdA (BBR47_46830): penicillin binding protein [K05515; EC 3.4.16.4]
dacA (BBR47_00150): D-alanyl-D-alanine carboxypeptidase precursor [K07258; EC 3.4.16.4]
dacF (BBR47_23930): putative D-alanyl-D-alanine carboxypeptidase precursor [K07258; EC 3.4.16.4]
dacB (BBR47_24100): peptidase S11 family protein precursor [K07258; EC 3.4.16.4]
dacB (BBR47_30290): peptidase S11 family protein precursor [K07258; EC 3.4.16.4]
BBR47_30900: putative D-alanyl-D-alanine carboxypeptidase precursor [K07259; EC 3.4.16.4, 3.4.21.-]
BBR47_05860: probable D,D-peptidase/D,D-carboxypeptidase [K07260; EC 3.4.17.14]
BBR47_26840: putative D,D-peptidase/D,D-carboxypeptidase [K07260; EC 3.4.17.14]
BBR47_28030: probable D,D-peptidase/D,D-carboxypeptidase [K07260; EC 3.4.17.14]
yodJ (BBR47_36730): putative D,D-peptidase/D,D-carboxypeptidase [K07260; EC 3.4.17.14]
spoVD (BBR47_38420): stage V sporulation protein D [K08384]
pbpB (BBR47_38430): penicillin binding protein [K08724]
pbpF (BBR47_42970): penicillin binding protein [K12555; EC 2.4.99.28, 3.4.16.4]
BBR47_05880: probable D,D-peptidase/D,D-carboxypeptidase [K18866; EC 3.4.13.22, 3.4.17.14]
ywhE (BBR47_55090): penicillin binding protein [K21464; EC 2.4.99.28, 3.4.16.4]
pbpA (BBR47_18360): penicillin binding protein [K21465]
BBR47_13400: conserved hypothetical protein [K21469; EC 3.4.16.4]
BBR47_20480: conserved hypothetical protein [K24111]

Modules complete in this genome:
Lysine biosynthesis, DAP aminotransferase pathway, aspartate => lysine (M00527)
Valine/isoleucine biosynthesis, pyruvate => valine / 2-oxobutanoate => isoleucine (M00019)
Cysteine biosynthesis, serine => cysteine (M00021)
Shikimate pathway, phosphoenolpyruvate + erythrose-4P => chorismate (M00022)
Tetrahydrofolate biosynthesis, GTP => THF (M00126)
C10-C20 isoprenoid biosynthesis, bacteria (M00364)
Histidine biosynthesis, PRPP => histidine (M00026)
Ornithine biosynthesis, glutamate => ornithine (M00028)
Pyrimidine degradation, uracil => beta-alanine, thymine => 3-aminoisobutanoate (M00046)
De novo purine biosynthesis, PRPP + glutamine => IMP (M00048)
Adenine ribonucleotide biosynthesis, IMP => ADP,ATP (M00049)
Guanine ribonucleotide biosynthesis, IMP => GDP,GTP (M00050)
Pyrimidine ribonucleotide biosynthesis, UMP => UDP/UTP,CDP/CTP (M00052)
Deoxyribonucleotide biosynthesis, ADP/GDP/CDP/UDP => dATP/dGTP/dCTP/dUTP (M00053)
Methionine salvage pathway (M00034)
beta-Oxidation, acyl-CoA synthesis (M00086)
Polyamine biosynthesis, arginine => agmatine => putrescine => spermidine (M00133)
C1-unit interconversion, prokaryotes (M00140)
Histidine degradation, histidine => N-formiminoglutamate => glutamate (M00045)
Citrate cycle, first carbon oxidation, oxaloacetate => 2-oxoglutarate (M00010)
Citrate cycle, second carbon oxidation, 2-oxoglutarate => oxaloacetate (M00011)
Glyoxylate cycle (M00012)
Glycolysis, core module involving three-carbon compounds (M00002)
Gluconeogenesis, oxaloacetate => fructose-6P (M00003)
PRPP biosynthesis, ribose-5P => PRPP (M00005)
Glycolysis (Embden-Meyerhof pathway), glucose => pyruvate (M00001)
NAD biosynthesis, aspartate => quinolinate => NAD (M00115)
Pantothenate biosynthesis, valine/L-aspartate => pantothenate (M00119)
Pentose phosphate pathway, non-oxidative phase, fructose-6P => ribose-5P (M00007)
Citrate cycle (TCA cycle, Krebs cycle) (M00009)
Proline biosynthesis, glutamate => proline (M00015)
Methionine biosynthesis, aspartate => homoserine => methionine (M00017)
Threonine biosynthesis, aspartate => homoserine => threonine (M00018)
Coenzyme A biosynthesis, pantothenate => CoA (M00120)
Cobalamin biosynthesis, cobyrinate a,c-diamide => cobalamin (M00122)
Biotin biosynthesis, pimeloyl-ACP/CoA => biotin (M00123)
C5 isoprenoid biosynthesis, non-mevalonate pathway (M00096)
Assimilatory sulfate reduction, sulfate => H2S (M00176)
Cytochrome bc1 complex respiratory unit (M00151)
Cytochrome c oxidase, prokaryotes (M00155)
Glycine cleavage system (M00621)
Isoleucine biosynthesis, threonine => 2-oxobutanoate => isoleucine (M00570)
Pimeloyl-ACP biosynthesis, BioC-BioH pathway, malonyl-ACP => pimeloyl-ACP (M00572)
F-type ATPase, prokaryotes and chloroplasts (M00157)
Phosphate acetyltransferase-acetate kinase pathway, acetyl-CoA => acetate (M00579)
Leucine biosynthesis, 2-oxoisovalerate => 2-oxoisocaproate (M00432)
Fatty acid biosynthesis, initiation (M00082)
Fatty acid biosynthesis, elongation (M00083)
Pyruvate oxidation, pyruvate => acetyl-CoA (M00307)
Phosphatidylethanolamine (PE) biosynthesis, PA => PS => PE (M00093)
Arginine biosynthesis, ornithine => arginine (M00844)
Lipoic acid biosynthesis, animals and bacteria, octanoyl-ACP => dihydrolipoyl-H => dihydrolipoyl-E2 (M00883)
Molybdenum cofactor biosynthesis, GTP => molybdenum cofactor (M00880)
Pyrimidine deoxyribonucleotide biosynthesis, UDP => dTTP (M00938)
Staphylopine biosynthesis, L-histidine => staphylopine (M00949)
Proline degradation, proline => glutamate (M00970)
Proline metabolism (M00972)
Heme biosynthesis, bacteria, glutamyl-tRNA => coproporphyrin III => heme (M00926)
UDP-GlcNAc biosynthesis, prokaryotes, Fru-6P => UDP-GlcNAc (M00909)
Pyridoxal phosphate biosynthesis, R5P + glyceraldehyde-3P + glutamine => pyridoxal-P (M00916)
Thiamine salvage pathway, HMP/HET => TMP (M00899)
UDP-MurNAc biosynthesis, Fru-6P => UDP-MurNAc (M00995)
GDP-L-Fuc biosynthesis, GDP-Man => GDP-L-Fuc (M01016)
PreQ1 biosynthesis, GTP => 7-Aminomethyl-7-deazaguanine (M00988)
UDP-GlcA/GalA biosynthesis, UDP-Glc => UDP-GlcA => UDP-GalA (M00999)
UDP-ManNAcA biosynthesis, UDP-GlcNAc => UDP-ManNAcA (M01014)
Petrobactin biosynthesis, spermidine => petrobactin (M01060)
GDP-Man biosynthesis, Fru-6P => GDP-Man (M01000)
GDP-D-Rha biosynthesis, GDP-Man => GDP-D-Rha (M01018)

Related pathways:
Glycolysis / Gluconeogenesis; Citrate cycle (TCA cycle); Pentose phosphate pathway; Pentose and glucuronate interconversions; Fructose and mannose metabolism; Galactose metabolism; Ascorbate and aldarate metabolism; Fatty acid biosynthesis; Fatty acid degradation; Ubiquinone and other terpenoid-quinone biosynthesis; Oxidative phosphorylation; Arginine biosynthesis; Purine metabolism; Pyrimidine metabolism; Alanine, aspartate and glutamate metabolism; Glycine, serine and threonine metabolism; Monobactam biosynthesis; Cysteine and methionine metabolism; Valine, leucine and isoleucine degradation; Valine, leucine and isoleucine biosynthesis; Lysine biosynthesis; Lysine degradation; Arginine and proline metabolism; Carbapenem biosynthesis; Histidine metabolism; Tyrosine metabolism; Phenylalanine metabolism; Benzoate degradation; Tryptophan metabolism; Phenylalanine, tyrosine and tryptophan biosynthesis; Novobiocin biosynthesis; beta-Alanine metabolism; Taurine and hypotaurine metabolism; Phosphonate and phosphinate metabolism; Selenocompound metabolism; Cyanoamino acid metabolism; D-Amino acid metabolism; Glutathione metabolism; Starch and sucrose metabolism; Other glycan degradation; Amino sugar and nucleotide sugar metabolism; Streptomycin biosynthesis; O-Antigen nucleotide sugar biosynthesis; O-Antigen repeat unit biosynthesis; Exopolysaccharide biosynthesis; Peptidoglycan biosynthesis; Teichoic acid biosynthesis; Glycerolipid metabolism; Inositol phosphate metabolism; Glycerophospholipid metabolism; alpha-Linolenic acid metabolism; Sphingolipid metabolism; Pyruvate metabolism; Dioxin degradation; Xylene degradation; Chloroalkane and chloroalkene degradation; Naphthalene degradation; Aminobenzoate degradation; Glyoxylate and dicarboxylate metabolism; Propanoate metabolism; Styrene degradation; Butanoate metabolism; C5-Branched dibasic acid metabolism; One carbon pool by folate; Methane metabolism; Carbon fixation by Calvin cycle; Other carbon fixation pathways; Thiamine metabolism; Riboflavin metabolism; Vitamin B6 metabolism; Nicotinate and nicotinamide metabolism; Pantothenate and CoA biosynthesis; Biotin metabolism; Lipoic acid metabolism; Folate biosynthesis; Porphyrin metabolism; Terpenoid backbone biosynthesis; Carotenoid biosynthesis; Pinene, camphor and geraniol degradation; Nitrogen metabolism; Sulfur metabolism; Biosynthesis of various other secondary metabolites; Biosynthesis of various antibiotics; Biosynthesis of various plant secondary metabolites; Biosynthesis of siderophore group nonribosomal peptides
